pyruvate decarboxylation to acetyl CoA in an organism or community that the file does not name
Subsystem of Ectocarpus_Saccharina_orthofinder (natJimenez/eukaryo_methods), a genome-scale metabolic model of an organism or community that the file does not name. It holds 3 reactions and 12 genes.

1. pyruvate dehydrogenase (NAD+)
   a [pyruvate dehydrogenase E2 protein] N6-dihydrolipoyl-L-lysine + NAD+ -> a [pyruvate dehydrogenase E2 protein] N6-lipoyl-L-lysine + NADH + H+  (cytosol)
   Genes: (CBN76663.1) or (CBN79667.1) or (CBJ29861.1) or (CBJ29397.1)

2. pyruvate:[dihydrolipoyllysine-residue acetyltransferase]-lipoyllysine 2-oxidoreductase
   pyruvate + a [pyruvate dehydrogenase E2 protein] N6-lipoyl-L-lysine + H+ -> a [pyruvate dehydrogenase E2 protein] N6-S-acetyldihydrolipoyl-L-lysine + CO2  (cytosol)
   Genes: (CBN78566.1) or (CBN80033.1) or (CBJ28862.1) or (CBJ29861.1)

3. lipoate acetyltransferase
   CoA + a [pyruvate dehydrogenase E2 protein] N6-S-acetyldihydrolipoyl-L-lysine -> acetyl-CoA + a [pyruvate dehydrogenase E2 protein] N6-dihydrolipoyl-L-lysine  (cytosol)
   Genes: (CBN73950.1) or (CBJ32279.1) or (CBJ29861.1) or (CBJ48962.1) or (CBN79680.2) or (CBJ30837.1)

Genes: CBN76663.1, CBN79667.1, CBJ29861.1, CBJ29397.1, CBN73950.1, CBJ32279.1, CBJ48962.1, CBN79680.2, CBJ30837.1, CBN78566.1, CBN80033.1, CBJ28862.1